Chlorocyclohexane and chlorobenzene degradation in Toxoplasma gondii ME49
Subsystem of Model Exported from COBRA Toolbox (BioSystemsUM/merlinv4_paper), a genome-scale metabolic model of Toxoplasma gondii ME49. It holds 7 reactions and 4 genes.

- H2O + cis-4-Carboxymethylenebut-2-en-4-olide <=> 2-Maleylacetate in the unknownCompartment1. 4-Carboxymethylenebut-2-en-4-olide lactonohydrolase, encoded by TGME49_260800. Included by getKEGGModelForOrganism (using HMMs)
- H2O + trans-4-Carboxymethylenebut-2-en-4-olide <=> 2-Maleylacetate in the unknownCompartment1. 4-carboxymethylenebut-2-en-4-olide lactonohydrolase, encoded by TGME49_260800. Included by getKEGGModelForOrganism (using HMMs)
- H2O + Protoanemonin <=> cis-Acetylacrylate in the unknownCompartment1. Protoanemonin lactonohydrolase, encoded by TGME49_260800. Included by getKEGGModelForOrganism (using HMMs)
- H2O + cis-2-Chloro-4-carboxymethylenebut-2-en-1,4-olide <=> 2-Chloromaleylacetate in the unknownCompartment1. rxn03801, encoded by TGME49_260800. Included by getKEGGModelForOrganism (using HMMs)
- H2O + 2,5-Dichloro-carboxymethylenebut-2-en-4-olide <=> 2,5-Dichloro-4-oxohex-2-enedioate in the unknownCompartment1. 4-carboxymethylenebut-2-en-4-olide lactonohydrolase, encoded by TGME49_260800. Included by getKEGGModelForOrganism (using HMMs)
- H2O + 2,3,5-Trichlorodienelactone <=> 2,3,5-Trichloromaleylacetate in the unknownCompartment1. 2,3,5-trichlorodienelactone lactonohydrolase, encoded by TGME49_260800. Included by getKEGGModelForOrganism (using HMMs)
- NAD+ + Tetrachlorohydroquinone <=> NADH + H+ + Chloranil in the unknownCompartment1. 2,3,5,6-tetrachlorohydroquinone:NAD+ oxidoreductase, encoded by TGME49_262910 or TGME49_219630 or FD [TGME49_215070]. Included by getKEGGModelForOrganism (using HMMs)